# Biosynthesis of nucleotide sugars - Culicoides brevitarsis
KEGG pathway cbri01250
Organism: Culicoides brevitarsis (Eukaryotes > Animals > Insects > Diptera)
The steps and any description are KEGG's general ones. This genome's genes are matched to them by orthology.
Class: Pathway map

[UDP-GlcNAc biosynthesis, eukaryotes, Fru-6P => UDP-GlcNAc (module M00892, complete in this genome)]
1) D-Fructose 6-phosphate => D-Glucosamine 6-phosphate. L-Glutamine + D-Fructose 6-phosphate <=> L-Glutamate + D-Glucosamine 6-phosphate (R00768, EC 2.6.1.16). Catalysed by glutamine---fructose-6-phosphate transaminase (isomerizing): 134833133.
2) D-Glucosamine 6-phosphate => N-Acetyl-D-glucosamine 6-phosphate. Acetyl-CoA + D-Glucosamine 6-phosphate <=> CoA + N-Acetyl-D-glucosamine 6-phosphate (R02058, EC 2.3.1.4). Catalysed by glucosamine-phosphate N-acetyltransferase: Gnpnat (134829683).
3) N-Acetyl-D-glucosamine 6-phosphate <=> N-Acetyl-alpha-D-glucosamine 1-phosphate (R08193, EC 5.4.2.3). Catalysed by phosphoacetylglucosamine mutase: nst (134829227).
4) N-Acetyl-alpha-D-glucosamine 1-phosphate => UDP-N-acetyl-alpha-D-glucosamine. UTP + N-Acetyl-alpha-D-glucosamine 1-phosphate <=> Diphosphate + UDP-N-acetyl-alpha-D-glucosamine (R00416, EC 2.7.7.23). Catalysed by UDP-N-acetylglucosamine/UDP-N-acetylgalactosamine diphosphorylase: mmy (134833625).

[UDP-Glc biosynthesis, Glc => UDP-Glc (module M00549, complete in this genome)]
1) alpha-D-Glucose => alpha-D-Glucose 6-phosphate. ATP + alpha-D-Glucose <=> ADP + alpha-D-Glucose 6-phosphate (R01786, EC 2.7.1.1). Catalysed by hexokinase: 134828177, 134833458, Hex-A (134838230).
2) alpha-D-Glucose 6-phosphate => D-Glucose 1-phosphate. D-Glucose 1-phosphate <=> alpha-D-Glucose 6-phosphate (R00959, EC 5.4.2.2). Catalysed by phosphoglucomutase: Pgm1 (134829738).
3) D-Glucose 1-phosphate => UDP-glucose. UTP + D-Glucose 1-phosphate <=> Diphosphate + UDP-glucose (R00289, EC 2.7.7.9). Catalysed by UTP--glucose-1-phosphate uridylyltransferase: UGP (134836890).

[GDP-Man biosynthesis, Man => GDP-Man (module M01015, complete in this genome)]
1) D-Mannose => D-Mannose 6-phosphate. ATP + D-Mannose <=> ADP + D-Mannose 6-phosphate (R01326, EC 2.7.1.1). Catalysed by hexokinase: 134828177, 134833458, Hex-A.
2) D-Mannose 6-phosphate <=> D-Mannose 1-phosphate (R01818, EC 5.4.2.8). Catalysed by phosphomannomutase: Pmm2 (134833591).
3) D-Mannose 1-phosphate => GDP-mannose. GTP + D-Mannose 1-phosphate <=> Diphosphate + GDP-mannose (R00885, EC 2.7.7.13). Catalysed by mannose-1-phosphate guanylyltransferase: Gmppb (134827811), Gmppa (134831487).

[UDP-Gal biosynthesis, Gal => UDP-Gal (module M00554, complete in this genome)]
1) alpha-D-Galactose => alpha-D-Galactose 1-phosphate. ATP + alpha-D-Galactose <=> ADP + alpha-D-Galactose 1-phosphate (R01092, EC 2.7.1.6). Catalysed by galactokinase: 134827143.
2) alpha-D-Galactose 1-phosphate => UDP-alpha-D-galactose. UDP-glucose + alpha-D-Galactose 1-phosphate <=> D-Glucose 1-phosphate + UDP-alpha-D-galactose (R00955, EC 2.7.7.12). Catalysed by UDPglucose--hexose-1-phosphate uridylyltransferase: Galt (134834832).

[GDP-L-Fuc biosynthesis, GDP-Man => GDP-L-Fuc (module M01016, complete in this genome)]
1) GDP-mannose => GDP-4-dehydro-6-deoxy-D-mannose. GDP-mannose <=> GDP-4-dehydro-6-deoxy-D-mannose + H2O (R00888, EC 4.2.1.47). Catalysed by GDPmannose 4,6-dehydratase: Gmd (134832411).
2) GDP-4-dehydro-6-deoxy-D-mannose => GDP-L-fucose. GDP-L-fucose + NADP+ <=> GDP-4-dehydro-6-deoxy-D-mannose + NADPH + H+ (R05692, EC 1.1.1.271). Catalysed by GDP-L-fucose synthase: Gmer (134830710).

[UDP-Xyl/L-Ara biosynthesis, UDP-Glc => UDP-Xyl => UDP-L-Ala (module M00997, partly present)]
1) UDP-glucose => UDP-glucuronate. UDP-glucose + H2O + 2 NAD+ <=> UDP-glucuronate + 2 NADH + 2 H+ (R00286, EC 1.1.1.22). Catalysed by UDPglucose 6-dehydrogenase: sgl (134837279).
2) UDP-glucuronate => UDP-D-xylose. UDP-glucuronate <=> UDP-D-xylose + CO2 (R01384, EC 4.1.1.35). Catalysed by UDP-glucuronate decarboxylase: Uxs (134836795).
3) UDP-D-xylose <=> UDP-L-arabinose. Reaction R01473. No gene is listed for this step.

[Further reactions]
  N-Acetyl-D-mannosamine 6-phosphate => N-Acetylneuraminate 9-phosphate. N-Acetylneuraminate 9-phosphate + Orthophosphate <=> N-Acetyl-D-mannosamine 6-phosphate + Phosphoenolpyruvate + H2O (R04435, EC 2.5.1.56, 2.5.1.57). Catalysed by sialic acid synthase: NANS (134826934).
  N-Acetylneuraminate <=> CMP-N-acetylneuraminate. CTP + N-Acetylneuraminate <=> Diphosphate + CMP-N-acetylneuraminate (R01117, EC 2.7.7.43). Catalysed by N-acylneuraminate/3-deoxy-D-glycero-D-galacto-nononate cytidylyltransferase: Csas (134829605).
  D-Fructose 6-phosphate <=> D-Mannose 6-phosphate. D-Mannose 6-phosphate <=> D-Fructose 6-phosphate (R00772, EC 5.3.1.8). Catalysed by mannose-6-phosphate isomerase: Mpi (134833732).
  N-Acetyl-alpha-D-galactosamine 1-phosphate => UDP-N-acetyl-D-galactosamine. UTP + N-Acetyl-alpha-D-galactosamine 1-phosphate <=> Diphosphate + UDP-N-acetyl-D-galactosamine (R10183, EC 2.7.7.83). Catalysed by UDP-N-acetylglucosamine/UDP-N-acetylgalactosamine diphosphorylase: mmy.
  D-Mannose 6-phosphate => 3-Deoxy-D-glycero-D-galacto-non-2-ulopyranosonate 9-phosphate. Phosphoenolpyruvate + D-Mannose 6-phosphate + H2O <=> 3-Deoxy-D-glycero-D-galacto-non-2-ulopyranosonate 9-phosphate + Orthophosphate (R11439, EC 2.5.1.132). Catalysed by sialic acid synthase: NANS.
  3-Deoxy-D-glycero-D-galacto-non-2-ulopyranosonate => CMP-3-deoxy-D-glycero-D-galacto-non-2-ulopyranosonate. CTP + 3-Deoxy-D-glycero-D-galacto-non-2-ulopyranosonate <=> Diphosphate + CMP-3-deoxy-D-glycero-D-galacto-non-2-ulopyranosonate (R11441, EC 2.7.7.92). Catalysed by N-acylneuraminate/3-deoxy-D-glycero-D-galacto-nononate cytidylyltransferase: Csas.
  myo-Inositol => D-Glucuronate. myo-Inositol + Oxygen <=> D-Glucuronate + H2O (R01184, EC 1.13.99.1). Catalysed by inositol oxygenase: 134828506.
  N-Acetyl-D-glucosamine => N-Acetyl-D-glucosamine 6-phosphate. ATP + N-Acetyl-D-glucosamine <=> ADP + N-Acetyl-D-glucosamine 6-phosphate (R01201, EC 2.7.1.59). Catalysed by N-acetylglucosamine kinase: 134834862.
  UDP-glucose <=> UDP-alpha-D-galactose (R00291, EC 5.1.3.2). Catalysed by UDP-glucose 4-epimerase: 134831207, Gale (134838103).
  alpha-D-Glucose 6-phosphate <=> D-Fructose 6-phosphate (R13199, EC 5.3.1.9). Catalysed by glucose-6-phosphate isomerase: Pgi (134832340).
  D-Fructose => D-Fructose 6-phosphate. ATP + D-Fructose <=> ADP + D-Fructose 6-phosphate (R00760, EC 2.7.1.1). Catalysed by hexokinase: 134828177, 134833458, Hex-A.
  D-Glucosamine => D-Glucosamine 6-phosphate. ATP + D-Glucosamine <=> ADP + D-Glucosamine 6-phosphate (R01961, EC 2.7.1.1). Catalysed by hexokinase: 134828177, 134833458, Hex-A.
  N-Acetyl-D-galactosamine => N-Acetyl-alpha-D-galactosamine 1-phosphate. N-Acetyl-D-galactosamine + ATP <=> N-Acetyl-alpha-D-galactosamine 1-phosphate + ADP (R08967, EC 2.7.1.157). Catalysed by N-acetylgalactosamine kinase: Galk (134829353).

[Modules complete in this genome]
  UDP-Glc biosynthesis, Glc => UDP-Glc (M00549)
  UDP-Gal biosynthesis, Gal => UDP-Gal (M00554)
  UDP-GlcNAc biosynthesis, eukaryotes, Fru-6P => UDP-GlcNAc (M00892)
  GDP-L-Fuc biosynthesis, GDP-Man => GDP-L-Fuc (M01016)
  UDP-GlcNAc biosynthesis, GlcNAc => UDP-GlcNAc (M01003)
  GDP-Man biosynthesis, Man => GDP-Man (M01015)
  GDP-Man biosynthesis, Fru-6P => GDP-Man (M01000)
